A KEGG organism pathway
Organism: Clostridium pasteurianum BC1 (Prokaryotes > Bacteria > Clostridia > Clostridium)
The steps and any description are KEGG's general ones. This genome's genes are matched to them by orthology.

[Reaction sequence 1 (genes listed for only part of it)]
(1) Sulfate => Adenylyl sulfate. ATP + Sulfate <=> Diphosphate + Adenylyl sulfate (R00529, EC 2.7.7.4). Catalysed by bifunctional enzyme CysN/CysC: Clopa_4340; sulfate adenylyltransferase subunit 2: Clopa_4341.
(2) Adenylyl sulfate => 3'-Phosphoadenylyl sulfate. ATP + Adenylyl sulfate <=> ADP + 3'-Phosphoadenylyl sulfate (R00509, EC 2.7.1.25). Catalysed by adenylylsulfate kinase: Clopa_4348; bifunctional enzyme CysN/CysC: Clopa_4340.
(3) 3'-Phosphoadenylyl sulfate => Sulfite. Reaction R02021. No gene is listed for this step.
(4) Sulfite => Hydrogen sulfide. Hydrogen sulfide + 6 Oxidized ferredoxin + 3 H2O <=> Sulfite + 6 Reduced ferredoxin + 6 H+ (R00859, EC 1.8.7.1). Catalysed by sulfite reductase (ferredoxin): Clopa_4350.

[Further reactions]
- Adenylyl sulfate => Sulfite. AMP + Sulfite + FAD <=> Adenylyl sulfate + FADH2 (R08553, EC 1.8.99.2). Catalysed by adenylylsulfate reductase, subunit A: Clopa_4347; adenylylsulfate reductase, subunit B: Clopa_4346.
- Hydrogen sulfide => L-Cysteine. O-Acetyl-L-serine + Hydrogen sulfide <=> L-Cysteine + Acetate (R00897, EC 2.5.1.47). Catalysed by cysteine synthase: Clopa_0533, Clopa_1757, Clopa_3188, Clopa_4043, Clopa_4192, Clopa_4205.

This pathway is Sulfur cycle - Clostridium pasteurianum BC1.
KEGG pathway cpas01320
Class: Pathway map

[Modules complete in this genome]
- Cysteine biosynthesis, serine => cysteine (M00021)
